Phenylalanine, tyrosine and tryptophan biosynthesis in an organism or community that the file does not name
Subsystem of Model Exported from COBRA Toolbox (emilpaulitz/PCM), a genome-scale metabolic model of an organism or community that the file does not name. It holds 43 reactions and 18 genes.

- H+, proton + Arogenate → H2O, water + CO2, carbon dioxide + Phenylalanine in the chloroplast. AGN dehydratase (EC 4.2.1.91), encoded by ATJea_1G17090.
- H2O, water + Pyruvate + H+, proton + Anthranilate → Chorismate + Ammonia in the chloroplast. chorismate pyruvate-lyase (amino-accepting; anthranilate-forming) (reversible) (EC 4.1.3.27), encoded by ATJea_5G56620.
- Chorismate + Ammonia → H2O, water + Pyruvate + H+, proton + Anthranilate in the chloroplast. chorismate pyruvate-lyase (amino-accepting; anthranilate-forming) (EC 4.1.3.27), encoded by ATJea_5G56620.
- H2O, water + Phenylpyruvate + CO2, carbon dioxide → H+, proton + Prephenate in the chloroplast. prephenate hydro-lyase (decarboxylating; phenylpyruvate-forming) (reversible) (EC 4.2.1.91), encoded by ATJea_1G17090.
- H+, proton + Arogenate → H2O, water + CO2, carbon dioxide + Phenylalanine in the chloroplast. AGN dehydratase (EC 4.2.1.91), encoded by ATJea_2G27090.
- H2O, water + Phenylpyruvate + CO2, carbon dioxide → H+, proton + Prephenate in the chloroplast. prephenate hydro-lyase (decarboxylating; phenylpyruvate-forming) (reversible) (EC 4.2.1.91), encoded by ATJea_2G27090.
- H+, proton + Arogenate → H2O, water + CO2, carbon dioxide + Phenylalanine in the chloroplast. AGN dehydratase (EC 4.2.1.91), encoded by ATJea_3G16920.
- H2O, water + Phenylpyruvate + CO2, carbon dioxide → H+, proton + Prephenate in the chloroplast. prephenate hydro-lyase (decarboxylating; phenylpyruvate-forming) (reversible) (EC 4.2.1.91), encoded by ATJea_3G16920.
- H+, proton + Arogenate → H2O, water + CO2, carbon dioxide + Phenylalanine in the chloroplast. AGN dehydratase (EC 4.2.1.91), encoded by ATJea_5G29450.
- H2O, water + Phenylpyruvate + CO2, carbon dioxide → H+, proton + Prephenate in the chloroplast. prephenate hydro-lyase (decarboxylating; phenylpyruvate-forming) (reversible) (EC 4.2.1.91), encoded by ATJea_5G29450.
- H+, proton + Arogenate → H2O, water + CO2, carbon dioxide + Phenylalanine in the chloroplast. L-arogenate hydro-lyase (decarboxylating; L-phenylalanine-forming), encoded by ATJea_1G17090. Evidence and GPR from Uniprot or BRENDA
- alpha-Ketoglutarate, 2-Oxoglutarate + Phenylalanine → Glutamate + Phenylpyruvate in the chloroplast. L-Phenylalanine:2-oxoglutarate aminotransferase (EC 2.6.1.1, 2.6.1.9), encoded by ATJea_2G21950.
- Glutamate + Phenylpyruvate → alpha-Ketoglutarate, 2-Oxoglutarate + Phenylalanine in the chloroplast. L-Phenylalanine:2-oxoglutarate aminotransferase (reversible) (EC 2.6.1.1, 2.6.1.9), encoded by ATJea_2G21950.
- alpha-Ketoglutarate, 2-Oxoglutarate + Phenylalanine → Glutamate + Phenylpyruvate in the chloroplast. L-Phenylalanine:2-oxoglutarate aminotransferase (EC 2.6.1.1, 2.6.1.9), encoded by ATJea_4G38860.
- Glutamate + Phenylpyruvate → alpha-Ketoglutarate, 2-Oxoglutarate + Phenylalanine in the chloroplast. L-Phenylalanine:2-oxoglutarate aminotransferase (reversible) (EC 2.6.1.1, 2.6.1.9), encoded by ATJea_4G38860.
- alpha-Ketoglutarate, 2-Oxoglutarate + Arogenate → Glutamate + Prephenate in the chloroplast. L-arogenate:2-oxoglutarate aminotransferase (EC 2.6.1.79), encoded by ATJea_2G21950.
- Glutamate + Prephenate → alpha-Ketoglutarate, 2-Oxoglutarate + Arogenate in the chloroplast. L-arogenate:2-oxoglutarate aminotransferase (reversible) (EC 2.6.1.79), encoded by ATJea_2G21950.
- H+, proton + Arogenate → H2O, water + CO2, carbon dioxide + Phenylalanine in the chloroplast. L-arogenate hydro-lyase (decarboxylating; L-phenylalanine-forming), encoded by ATJea_2G27090. Evidence and GPR from Uniprot or BRENDA
- H+, proton + Arogenate → H2O, water + CO2, carbon dioxide + Phenylalanine in the chloroplast. L-arogenate hydro-lyase (decarboxylating; L-phenylalanine-forming), encoded by ATJea_3G16920. Evidence and GPR from Uniprot or BRENDA
- NADP+ + Arogenate → NADPH + L-Tyrosine + CO2, carbon dioxide in the chloroplast. L-arogenate:NADP+ oxidoreductase (EC 1.3.1.78), encoded by ATJea_1G24510.
- Oxaloacetate + Arogenate → Aspartate + Prephenate in the chloroplast. L-arogenate:2-oxoglutarate aminotransferase, encoded by ATJea_2G21950. Imported from aragem model, gpr from Uniprot
- Aspartate + Prephenate → Oxaloacetate + Arogenate in the chloroplast. L-arogenate:2-oxoglutarate aminotransferase (reversible), encoded by ATJea_2G21950. Imported from aragem model, gpr from Uniprot
- H+, proton + Prephenate → H2O, water + Phenylpyruvate + CO2, carbon dioxide in the chloroplast. prephenate hydro-lyase (decarboxylating; phenylpyruvate-forming) (EC 4.2.1.91), encoded by ATJea_1G17090.
- H+, proton + Prephenate → H2O, water + Phenylpyruvate + CO2, carbon dioxide in the chloroplast. prephenate hydro-lyase (decarboxylating; phenylpyruvate-forming) (EC 4.2.1.91), encoded by ATJea_2G27090.
- H+, proton + Prephenate → H2O, water + Phenylpyruvate + CO2, carbon dioxide in the chloroplast. prephenate hydro-lyase (decarboxylating; phenylpyruvate-forming) (EC 4.2.1.91), encoded by ATJea_3G16920.
- H+, proton + Prephenate → H2O, water + Phenylpyruvate + CO2, carbon dioxide in the chloroplast. prephenate hydro-lyase (decarboxylating; phenylpyruvate-forming) (EC 4.2.1.91), encoded by ATJea_5G29450.
- Prephenate → Chorismate in the chloroplast. Chorismate pyruvatemutase (reversible) (EC 5.4.99.5), encoded by ATJea_3G38050.
- Glutamine + Chorismate → Pyruvate + Glutamate + H+, proton + Anthranilate in the chloroplast. Chorismate pyruvate-lyase (amino-accepting) (EC 4.1.3.27), encoded by ATJea_2G28830 and ATJea_5G56620 and At3g55870. GPR curated from Uniprot stating that this enzyme is aheterotetramer, and a phylogenetic tree from an MSA of allgenes from KEGG associated to this reaction to find out whichof the genes not manually curated in Uniprot is an isoform ofwhich manually curated subunit.
- 2 H+, proton + Glyceraldehyde 3-phosphate + Indole → Indoleglycerol phosphate in the chloroplast. (1S,2R)-1-C-(indol-3-yl)glycerol 3-phosphate D-glyceraldehyde-3-phosphate-lyase (reversible) (EC 4.2.1.20), encoded by ATJea_3G50070 and ATJea_4G33980.
- Indoleglycerol phosphate → 2 H+, proton + Glyceraldehyde 3-phosphate + Indole in the chloroplast. (1S,2R)-1-C-(indol-3-yl)glycerol 3-phosphate D-glyceraldehyde-3-phosphate-lyase (EC 4.2.1.20), encoded by ATJea_3G50070 and ATJea_4G33980.
- 2 H+, proton + Glyceraldehyde 3-phosphate + Indole → Indoleglycerol phosphate in the chloroplast. (1S,2R)-1-C-(indol-3-yl)glycerol 3-phosphate D-glyceraldehyde-3-phosphate-lyase (reversible) (EC 4.2.1.20), encoded by ATJea_3G50070 and ATJea_5G53620.
- Indoleglycerol phosphate → 2 H+, proton + Glyceraldehyde 3-phosphate + Indole in the chloroplast. (1S,2R)-1-C-(indol-3-yl)glycerol 3-phosphate D-glyceraldehyde-3-phosphate-lyase (EC 4.2.1.20), encoded by ATJea_3G50070 and ATJea_5G53620.
- 3 H+, proton + N-(5-Phospho-D-ribosyl)anthranilate → 1-(2-Carboxyphenylamino)-1-deoxy-D-ribulose 5-phosphate in the chloroplast. N-(5-Phospho-beta-D-ribosyl)anthranilate ketol-isomerase (EC 5.3.1.24), encoded by ATJea_1G36190.
- 1-(2-Carboxyphenylamino)-1-deoxy-D-ribulose 5-phosphate → H2O, water + Indoleglycerol phosphate + CO2, carbon dioxide in the chloroplast. 1-(2-Carboxyphenylamino)-1-deoxy-D-ribulose-5-phosphate carboxy-lyase(cyclizing) (EC 4.1.1.48), no gene assigned.
- Indoleglycerol phosphate + Serine → H2O, water + L-Tryptophan + 2 H+, proton + Glyceraldehyde 3-phosphate in the chloroplast. L-serine hydro-lyase [adding 1-C-(indol-3-yl)glycerol 3-phosphate; L-tryptophan and glyceraldehyde-3-phosphate-forming] (EC 4.2.1.20), encoded by ATJea_3G50070 and ATJea_4G33980.
- 3 H+, proton + N-(5-Phospho-D-ribosyl)anthranilate → 1-(2-Carboxyphenylamino)-1-deoxy-D-ribulose 5-phosphate in the chloroplast. N-(5-Phospho-beta-D-ribosyl)anthranilate ketol-isomerase (EC 5.3.1.24), encoded by ATJea_5G14480.
- Indoleglycerol phosphate + Serine → H2O, water + L-Tryptophan + 2 H+, proton + Glyceraldehyde 3-phosphate in the chloroplast. L-serine hydro-lyase [adding 1-C-(indol-3-yl)glycerol 3-phosphate; L-tryptophan and glyceraldehyde-3-phosphate-forming] (EC 4.2.1.20), encoded by ATJea_3G50070 and ATJea_5G53620.
- Indole + Serine → H2O, water + L-Tryptophan in the chloroplast. L-serine hydro-lyase (adding indole; L-tryptophan-forming) (EC 4.2.1.20), encoded by ATJea_3G50070 and ATJea_4G33980.
- Indole + Serine → H2O, water + L-Tryptophan in the chloroplast. L-serine hydro-lyase (adding indole; L-tryptophan-forming) (EC 4.2.1.20), encoded by ATJea_3G50070 and ATJea_5G53620.
- Anthranilate + 5-Phosphoribosyl 1-pyrophosphate → Diphosphate, Pyrophosphate + N-(5-Phospho-D-ribosyl)anthranilate in the chloroplast. N-(5-Phospho-D-ribosyl)anthranilate:pyrophosphate phosphoribosyl-transferase (reversible) (EC 2.4.2.18), encoded by ATJea_5G25690.
- Diphosphate, Pyrophosphate + N-(5-Phospho-D-ribosyl)anthranilate → Anthranilate + 5-Phosphoribosyl 1-pyrophosphate in the chloroplast. N-(5-Phospho-D-ribosyl)anthranilate:pyrophosphate phosphoribosyl-transferase (EC 2.4.2.18), encoded by ATJea_5G25690.
- Glutamine + Chorismate → Pyruvate + Glutamate + H+, proton + Anthranilate in the chloroplast. Chorismate pyruvate-lyase (amino-accepting) (EC 4.1.3.27), encoded by ATJea_2G28830 and ATJea_5G56620 and At5g05730. GPR curated from Uniprot stating that this enzyme is aheterotetramer, and a phylogenetic tree from an MSA of allgenes from KEGG associated to this reaction to find out whichof the genes not manually curated in Uniprot is an isoform ofwhich manually curated subunit.
- Chorismate → Prephenate in the chloroplast. Chorismate pyruvatemutase (EC 5.4.99.5), encoded by ATJea_3G38050.

Genes: ATJea_1G17090, ATJea_2G27090, ATJea_3G16920, ATJea_5G29450, ATJea_3G50070, ATJea_4G33980, ATJea_5G53620, ATJea_2G21950, ATJea_4G38860, ATJea_1G24510, ATJea_5G56620, ATJea_2G28830, At3g55870, At5g05730, ATJea_5G25690, ATJea_3G38050, ATJea_1G36190, ATJea_5G14480